AGORA2 Helicobacter pylori Hp H 21: Galactose metabolism
Organism: Helicobacter pylori Hp H 21
4 reactions and 8 genes.
Reactions are grouped by the subsystem they have in other AGORA2 strains.

1. 2-dehydro-3-deoxy-6-phosphogalactonate aldolase, EC 4.1.2.21
   2-Dehydro-3-deoxy-D-galactonate 6-phosphate <=> Glyceraldehyde 3-phosphate + Pyruvate  (cytoplasm)
   Genes: AYS33_RS07000 or WP_000850900.1 or AYS33_RS04595

2. UTP-Glucose-1-Phosphate Uridylyltransferase, EC 2.7.7.9
   D-Glucose 1-phosphate + H+ + UTP <=> Diphosphate + UDPglucose  (cytoplasm)
   Genes: WP_000591474.1 or AYS33_RS03145

3. UDPglucose 4-Epimerase, EC 5.1.3.2
   UDPglucose <=> UDP-D-galactose(2-)  (cytoplasm)
   Genes: AYS33_RS03735 or WP_001196157.1

4. 1,4-Lactone hydroxyacylhydrolase
   1,4-Lactone + H2O <=> 4-Hydroxyacid + H+  (cytoplasm)
   Genes: WP_000173915.1